One subsystem of iFF708 (Sophlechim/Modelagem-in-silico-de-plataformas-microbianas-em-escala-gen-mica), a genome-scale metabolic model of Saccharomyces cerevisiae S288C: 11 reactions and 11 genes.

- L-aspartate_C4H7NO4 + ATP_C10H16N5O13P3 + transfer RNA -> diphosphate_H4O7P2 + L-asparaginyl-tRNA(Asn) + AMP_C10H14N5O7P in the cytosol. Asparaginyl-tRNA synthetase, cytoplasmic (EC 6.1.1.22), encoded by DED81 [YHR019C].
- L-methionyl-tRNA(Met) + 10-formyltetrahydrofolate_C20H23N7O7 -> N-formylmethionyl-tRNA(fMet) + tetrahydrofolate_C19H23N7O6 in the mitochondrion. Methionyl-tRNA formyltransferase, mitochondrial (EC 2.1.2.9), encoded by FMT1 [YBL013W].
- L-lysine_C6H14N2O2 + tRNA(Lys) + ATP_C10H16N5O13P3 -> diphosphate_H4O7P2 + AMP_C10H14N5O7P + L-lysyl-tRNA(Lys) in the cytosol. Lysyl-tRNA synthetase, cytoplasmic (EC 6.1.1.6), encoded by KRS1 [YDR037W].
- L-glutamate_C5H9NO4 + ATP_C10H16N5O13P3 -> diphosphate_H4O7P2 + L-glutamyl-tRNA(Glu) + AMP_C10H14N5O7P in the cytosol. Glutamyl-tRNA synthetase, cytoplasmic (EC 6.1.1.17), encoded by GUS1 [YGL245W].
- L-aspartate_C4H7NO4 + ATP_C10H16N5O13P3 + transfer RNA -> L-asparaginyl-tRNA(Asn) + AMP_C10H14N5O7P + diphosphate_H4O7P2 in the mitochondrion. Asparaginyl-tRNA synthetase, mitochondrial (EC 6.1.1.22), encoded by SLM5 [YCR024C].
- L-lysine_C6H14N2O2 + ATP_C10H16N5O13P3 + tRNA(Lys) -> AMP_C10H14N5O7P + diphosphate_H4O7P2 + L-lysyl-tRNA(Lys) in the mitochondrion. Lysyl-tRNA synthetase, mitochondrial (EC 6.1.1.6), encoded by MSK1 [YNL073W].
- glutamate_C5H9NO4 + ATP_C10H16N5O13P3 -> AMP_C10H14N5O7P + diphosphate_H4O7P2 + L-glutamyl-tRNA(Glu) in the mitochondrion. Glutamyl-tRNA synthetase, mitochondrial (EC 6.1.1.17), encoded by MSE1 [YOL033W].
- tRNA(His) + ATP_C10H16N5O13P3 + L-histidine_C6H9N3O2 -> diphosphate_H4O7P2 + L-histidyl-tRNA(His) + AMP_C10H14N5O7P in the cytosol. Histidyl-tRNA synthetase, mitochondrial (EC 6.1.1.21), encoded by HTS1 [YPR033C].
- tRNA(Arg) + ATP_C10H16N5O13P3 + L-arginine_C6H14N4O2 -> diphosphate_H4O7P2 + AMP_C10H14N5O7P + L-arginyl-tRNA(Arg) in the cytosol. Arginyl-tRNA synthetase, mitochondrial (EC 6.1.1.19), encoded by MSR1 [YHR091C].
- tRNA(Arg) + ATP_C10H16N5O13P3 + L-arginine_C6H14N4O2 -> diphosphate_H4O7P2 + AMP_C10H14N5O7P + L-arginyl-tRNA(Arg) in the cytosol. Arginyl-tRNA synthetase, cytoplasmic (EC 6.1.1.19), encoded by YDR341C.
- L-tryptophan_C11H12N2O2 + ATP_C10H16N5O13P3 + transfer RNA -> L-tryptophanyl-tRNA(Trp) + AMP_C10H14N5O7P + diphosphate_H4O7P2 in the mitochondrion. Tryptophanyl-tRNA synthetase, mitochondrial (EC 6.1.1.2), encoded by MSW1 [YDR268W].

Subsystem: tRNA synthesis